Primary bile acid biosynthesis in [Clostridium] sp. 2789STDY5834874 & sp. 2789STDY5608885 (metagenomic species pangenome msp_0473c)
Subsystem of Gut microbiome atlas model msp_0473c, a genome-scale metabolic model of [Clostridium] sp. 2789STDY5834874 & sp. 2789STDY5608885 (metagenomic species pangenome msp_0473c). It holds 4 reactions.
The model file names no subsystems; reactions are grouped by the subsystem or pathway that their identifiers have in BiGG, VMH, KEGG or MetaCyc, so a group may be only a fragment of its pathway.

- H2O + Taurocholate <-> Taurine + Cholate in the cytosol. Taurocholate amidohydrolase (EC 3.5.1.24), no gene assigned.
- H2O + Taurochenodeoxycholate <-> Taurine + Chenodiol in the cytosol. chenodeoxycholoyltaurine amidohydrolase (EC 3.5.1.24, 3.5.1.74), no gene assigned.
- H2O + Glycochenodeoxycholate <-> Glycine + Chenodiol in the cytosol. Glycochenodeoxycholate amidohydrolase (EC 3.5.1.24), no gene assigned.
- H2O + Glycocholate <-> Glycine + Cholate in the cytosol. Glycocholate amidohydrolase (EC 3.5.1.24), no gene assigned.